De Novo Triacylglycerol Biosynthesis TG(15:0/18:1(9Z)/20:5(5Z,8Z,11Z,14Z,17Z)) (SMP0088893, PW089912)

Organism: Rattus norvegicus
Category: Metabolic

Summary:
A triglyceride (TG, triacylglycerol, TAG, or triacylglyceride) is an ester derived from glycerol and three fatty acids. Triglycerides are the main constituents of body fat in humans and other animals, as well as vegetable fat. They are also present in the blood to enable the bidirectional transference of adipose fat and blood glucose from the liver, and are a major component of human skin oils (Wikipedia). De novo biosynthesis of triglycerides is also known as the phosphatidic acid pathway, and it is mainly associated with the liver and adipose tissue. All membrane-localized enzymes are coloured dark green in the image. First, dihydroxyacetone phosphate (or glycerone phosphate) from glycolysis is used by the cytosolic enzyme glycerol-3-phosphate dehydrogenase [NAD(+)] to synthesize sn-glycerol 3-phosphate. Second, the mitochondrial outer membrane enzyme glycerol-3-phosphate acyltransferase esterifies an acyl-group to the sn-1 position of sn-glycerol 3-phosphate to form 1-acyl-sn-glycerol 3-phosphate (lysophosphatidic acid or LPA). The next three steps are localized to the endoplasmic reticulum membrane. The enzyme 1-acyl-sn-glycerol-3-phosphate acyltransferase converts LPA into phosphatidic acid (1,2-diacyl-sn-glycerol 3-phosphate) by esterifying an acyl-group to the sn-2 position of the glycerol backbone. Next, magnesium-dependent phosphatidate phosphatase catalyzes the conversion of phosphatidic acid into diacylglycerol. Last, the enzyme diacylglycerol O-acyltransferase synthesizes triacylglycerol from diacylglycerol and a fatty acyl-CoA.

Steps:
1. NADH + Dihydroxyacetone phosphate + Hydrogen Ion => NAD + Glycerol 3-phosphate; catalyst: Glycerol-3-phosphate dehydrogenase [NAD(+)], cytoplasmic (Gpd1l)
2. Pentadecanoyl-CoA + Glycerol 3-phosphate => Coenzyme A + LPA(15:0/0:0); catalyst: Glycerol-3-phosphate acyltransferase 2, mitochondrial (Gpat2)
3. Transport: LPA(15:0/0:0) [Mitochondrial Outer Membrane] => LPA(15:0/0:0) [Endoplasmic Reticulum Membrane]
4. Oleoyl-CoA + LPA(15:0/0:0) => Coenzyme A + PA(15:0/18:1(9Z)); catalyst: 1-acylglycerol-3-phosphate O-acyltransferase 1
5. Water + PA(15:0/18:1(9Z)) => DG(15:0/18:1(9Z)/0:0) + Phosphate; catalyst: Lipin 2
6. DG(15:0/18:1(9Z)/0:0) + Eicosapentaenoyl-CoA => Coenzyme A + TG(15:0/18:1(9Z)/20:5(5Z,8Z,11Z,14Z,17Z)); catalyst: Diacylglycerol O-acyltransferase (Dgat1)

Linked pathways:
Glycolysis via Dihydroxyacetone phosphate

Proteins:
Glycerol-3-phosphate dehydrogenase [NAD(+)] (Gpd1l, D3ZAP9); Glycerol-3-phosphate acyltransferase 2, mitochondrial (Gpat2, D3ZI76); 1-acylglycerol-3-phosphate O-acyltransferase 1; Lipin 2; Diacylglycerol O-acyltransferase 1 (Dgat1, Q9ERM3)

Metabolites:
Coenzyme A; DG(15:0/18:1(9Z)/0:0); Dihydroxyacetone phosphate; Eicosapentaenoyl-CoA; Glycerol 3-phosphate; Hydrogen Ion; LPA(15:0/0:0); NAD; NADH; Oleoyl-CoA; PA(15:0/18:1(9Z)); Pentadecanoyl-CoA; Phosphate; TG(15:0/18:1(9Z)/20:5(5Z,8Z,11Z,14Z,17Z)); Water